Cell wall biosynthesis in Lachnospiraceae bacterium 5 1 57FAA
Subsystem of AGORA2 Lachnospiraceae bacterium 5 1 57FAA, a genome-scale metabolic model of Lachnospiraceae bacterium 5 1 57FAA, version 2.01. It holds 43 reactions and 19 genes.
Reactions are grouped by the subsystem they have in other AGORA2 strains.

1. CDP-glycerol polyglycerophosphate glycerophosphotransferase (CDPGLYCGPT)
   N-Acetyl-beta-D-mannosaminyl-1,4-N-acetyl-D- glucosaminyldiphosphoundecaprenol + 45 CDPglycerol <=> 45 CMP + 45 H+ + Prenol-45n teichoic acid  (cytoplasm)
   MetaNetX MNXR28650

2. D-alanine-polyphosphoribitol ligase (ALAPGPL)
   45 D-alanine + 45 ATP + Prenol-45n teichoic acid => 45 AMP + 45 H2O + 45 Diphosphate + Prenol-45n teichoic acid-alanine substituted  (cytoplasm)
   MetaNetX MNXR28649

3. Teichoic acid D-alanine substituted export (TECAAE)
   Peptidoglycan polymer (n-1 subunits) + Prenol-45n teichoic acid-alanine substituted <=> glycerol teichoic acid (n=45), linked, D-ala substituted + Undecaprenyl phosphate  (cytoplasm)
   Genes: unknown gene and (HMPREF0993_RS09210 or HMPREF0993_RS06625)
   MetaNetX MNXR28654

4. UDP-N-acetylglucosamine:undecaprenylphosphate N-acetylglucosamine -1-phosphate transferase (ACGAMT), EC 2.7.8.33
   UDP-N-acetyl-alpha-D-glucosamine(2-) + Undecaprenyl phosphate => UMP + Undecaprenyl diphospho N-acetyl-glucosamine  (cytoplasm)
   MetaNetX MNXR81467

5. Minor teichoic acid synthesis (n=30) (TECA4S)
   H2O + 30 UDP-N-acetyl-D-galactosamine(2-) + 30 UDPglucose <=> minor teichoic acid (acetylgalactosamine glucose phosphate, n=30) + 30 UDP + 30 UMP  (cytoplasm)
   MetaNetX MNXR84311

6. phospho-N-acetylmuramoyl-pentapeptide-transferase (gamma-glutamate) (PAPPT2), EC 2.7.8.13
   UDP-N-acetylmuramoyl-L-alanyl-gamma-D-glutamyl-L-lysyl-D-alanyl-D-alanine + Undecaprenyl phosphate => Undecaprenyl-diphospho-N-acetylmuramoyl-L-alanyl-gamma-D-glutamyl-L-lysyl-D-alanyl-D-alanine + UMP  (cytoplasm)
   Genes: HMPREF0993_RS07020
   MetaNetX MNXR55822

7. UDP-N-acetylglucosamine-N-acetylmuramyl-(pentapeptide)pyrophosphoryl-undecaprenol N-acetylglucosamine transferase (UAGPT2), EC 2.4.1.227
   Undecaprenyl-diphospho-N-acetylmuramoyl-L-alanyl-gamma-D-glutamyl-L-lysyl-D-alanyl-D-alanine + UDP-N-acetyl-alpha-D-glucosamine(2-) => H+ + Undecaprenyl-diphospho-N-acetylmuramoyl-(N-acetylglucosamine)-L-alanyl-gamma-D-glutamyl-L-lysyl-D-alanyl-D-alanine + UDP  (cytoplasm)
   Genes: HMPREF0993_RS04775
   MetaNetX MNXR55984

8. glutamine synthetase (uaaGgla) (GLNSP2), EC 6.3.1.2
   ATP + Ammonium + Undecaprenyl-diphospho-N-acetylmuramoyl-(N-acetylglucosamine)-L-alanyl-gamma-D-glutamyl-L-lysyl-D-alanyl-D-alanine => ADP + H+ + phosphate + Undecaprenyl-diphospho-N-acetylmuramoyl-(N-acetylglucosamine)-L-alanyl-D-isoglutaminyl-L-lysyl-D-alanyl-D-alanine  (cytoplasm)
   Genes: HMPREF0993_RS10500
   MetaNetX MNXR83020

9. phospho-N-acetylmuramoyl-pentapeptide-transferase (meso-2,6-diaminopimelate) (PAPPT3), EC 2.7.8.13
   Undecaprenyl phosphate + UDP-N-acetylmuramoyl-L-alanyl-D-glutamyl-meso-2,6-diaminopimeloyl-D-alanyl-D-alanine => Undecaprenyl-diphospho-N-acetylmuramoyl-L-alanyl-D-glutamyl-meso-2,6-diaminopimeloyl-D-alanyl-D-alanine + UMP  (cytoplasm)
   Genes: HMPREF0993_RS07020
   MetaNetX MNXR4101

10. UDP-N-acetylglucosamine-N-acetylmuramyl-(pentapeptide)pyrophosphoryl-undecaprenol N-acetylglucosamine transferase (UAGPT3), EC 2.4.1.227
   UDP-N-acetyl-alpha-D-glucosamine(2-) + Undecaprenyl-diphospho-N-acetylmuramoyl-L-alanyl-D-glutamyl-meso-2,6-diaminopimeloyl-D-alanyl-D-alanine => H+ + Undecaprenyl-diphospho-N-acetylmuramoyl-(N-acetylglucosamine)-L-ala-D-glu-meso-2,6-diaminopimeloyl-D-ala-D-ala + UDP  (cytoplasm)
   Genes: HMPREF0993_RS04775
   MetaNetX MNXR55985

11. glutamine synthetase (uaagmda) (GLNSP3), EC 6.3.1.2
   ATP + Ammonium + Undecaprenyl-diphospho-N-acetylmuramoyl-(N-acetylglucosamine)-L-ala-D-glu-meso-2,6-diaminopimeloyl-D-ala-D-ala => ADP + H+ + phosphate + Undecaprenyl-diphospho-N-acetylmuramoyl-(N-acetylglucosamine)-L-alanyl-D-glutaminyl-meso-2,6-diaminopimeloyl-D-alanyl-D-alanine  (cytoplasm)
   Genes: HMPREF0993_RS10500
   MetaNetX MNXR83021

12. Peptidoglycan subunit synthesis (PEPGLY)
   Peptidoglycan polymer (n-1 subunits) + H+ + Undecaprenyl-diphospho-N-acetylmuramoyl-(N-acetylglucosamine)-L-ala-D-glu-meso-2,6-diaminopimeloyl-D-ala-D-ala => Peptidoglycan polymer (n subunits) + CO2 + Undecaprenyl diphosphate  (cytoplasm)
   Genes: HMPREF0993_RS11835
   MetaNetX MNXR67415

13. undecaprenyl-diphosphatase (UDCPDP), EC 3.6.1.27
   H2O + Undecaprenyl diphosphate => H+ + phosphate + Undecaprenyl phosphate  (cytoplasm)
   Genes: HMPREF0993_RS02920
   MetaNetX MNXR55989

14. Teichoic acid glucose substituted export (TECAGE)
   Peptidoglycan polymer (n-1 subunits) + Prenol-45n teichoic acid-glucose substituted <=> glycerol teichoic acid (n=45), linked, glucose substituted + Undecaprenyl phosphate  (cytoplasm)
   Genes: unknown gene and (HMPREF0993_RS09210 or HMPREF0993_RS06625)
   MetaNetX MNXR28653

15. Teichoic acid unsubstituted export (TECAUE)
   Peptidoglycan polymer (n-1 subunits) + Prenol-45n teichoic acid <=> glycerol teichoic acid (n=45), linked, unsubstituted + Undecaprenyl phosphate  (cytoplasm)
   Genes: unknown gene and (HMPREF0993_RS09210 or HMPREF0993_RS06625)
   MetaNetX MNXR28652

16. Polyglycerol-phosphate alpha-glucosyltransferase (PGPGT)
   Prenol-45n teichoic acid + 45 UDPglucose <=> 45 H+ + Prenol-45n teichoic acid-glucose substituted + 45 UDP  (cytoplasm)
   MetaNetX MNXR80491

17. glucosamine-1-phosphate N-acetyltransferase (G1PACT), EC 2.3.1.157
   Acetyl-CoA + D-Glucosamine 1-phosphate => N-Acetyl-D-glucosamine 1-phosphate + CoA + H+  (cytoplasm)
   Genes: HMPREF0993_RS12390 and unknown gene
   MetaNetX MNXR2417

18. glutamine synthetase (uaaAgld) (GLNSP1), EC 6.3.1.2
   ATP + Ammonium + Undecaprenyl-diphospho-N-acetylmuramoyl-(N-acetylglucosamine)-L-alanyl-D-glutamyl-L-lysyl-D-alanyl-D-alanine => ADP + H+ + phosphate + Undecaprenyl-diphospho-N-acetylmuramoyl-(N-acetylglucosamine)-L-alanyl-D-glutaminyl-L-lysyl-D-alanyl-D-alanine  (cytoplasm)
   Genes: HMPREF0993_RS10500
   MetaNetX MNXR83019

19. Hexadecanoyl(palmitoyl)-glycerol-3-phosphate O-acyltransferase (HDG3PACT)
   Glycerol 3-phosphate + fa6coa,Iso-C16:0 CoA Isohexadecanoyl-CoA <=> 1-hexadecanoyl-sn-glycerol 3-phosphate + CoA  (cytoplasm)
   Genes: HMPREF0993_RS06340 and HMPREF0993_RS12845
   MetaNetX MNXR80496

20. isoheptadecanoyl-UDP-glucosyltransferase (monoglucosyl) (IHDUDPMG)
   1,2-Diisoheptadecanoyl-sn-glycerol + UDPglucose <=> H+ + Monoglucosyl-1,2 diisoheptadecanoylglycerol + UDP  (cytoplasm)
   Genes: HMPREF0993_RS13165
   MetaNetX MNXR80528

21. isoheptadecanoyl-UDP-glucosyltransferase (diglucosyl) (IHDUDPG)
   Monoglucosyl-1,2 diisoheptadecanoylglycerol + UDPglucose <=> Diglucosyl-1,2 diisoheptadecanoylglycerol + H+ + UDP  (cytoplasm)
   Genes: HMPREF0993_RS13165
   MetaNetX MNXR80519

22. isopentadecanoyl-UDP-glucosyltransferase (monoglucosyl) (IPDUDPMG)
   1,2-Diisopentadecanoyl-sn-glycerol + UDPglucose <=> H+ + Monoglucosyl-1,2 diisopentadecanoylglycerol + UDP  (cytoplasm)
   Genes: HMPREF0993_RS13165
   MetaNetX MNXR80531

23. isopentadecanoyl-UDP-glucosyltransferase (diglucosyl) (IPDUDPG)
   Monoglucosyl-1,2 diisopentadecanoylglycerol + UDPglucose <=> Diglucosyl-1,2 diisopentadecanoylglycerol + H+ + UDP  (cytoplasm)
   Genes: HMPREF0993_RS13165
   MetaNetX MNXR80522

24. isotetradecanoyl-UDP-glucosyltransferase (monoglucosyl) (ITDUDPMG)
   1,2-Diisotetradecanoyl-sn-glycerol + UDPglucose <=> H+ + Monoglucosyl-1,2 diisotetradecanoylglycerol + UDP  (cytoplasm)
   Genes: HMPREF0993_RS13165
   MetaNetX MNXR80530

25. isotetradecanoyl-UDP-glucosyltransferase (diglucosyl) (ITDUDPG)
   Monoglucosyl-1,2 diisotetradecanoylglycerol + UDPglucose <=> Diglucosyl-1,2 diisotetradecanoylglycerol + H+ + UDP  (cytoplasm)
   Genes: HMPREF0993_RS13165
   MetaNetX MNXR80521

26. isohexadecanoyl-UDP-glucosyltransferase (monoglucosyl) (IXDUDPMG)
   1,2-Diisohexadecanoyl-sn-glycerol + UDPglucose <=> H+ + Monoglucosyl-1,2 diisohexadecanoylglycerol + UDP  (cytoplasm)
   Genes: HMPREF0993_RS13165
   MetaNetX MNXR80533

27. isohexadecanoyl-UDP-glucosyltransferase (diglucosyl) (IXDUDPG)
   Monoglucosyl-1,2 diisohexadecanoylglycerol + UDPglucose <=> Diglucosyl-1,2 diisohexadecanoylglycerol + H+ + UDP  (cytoplasm)
   Genes: HMPREF0993_RS13165
   MetaNetX MNXR80524

28. Myristoyl-UDP-glucosyltransferase monoglucosyl (MUDPMGT)
   1,2-Diacyl-sn-glycerol (ditetradecanoyl, n-C14:0) + UDPglucose <=> H+ + Monoglucosyl-1,2 dimyristoylglycerol + UDP  (cytoplasm)
   Genes: HMPREF0993_RS13165
   MetaNetX MNXR80526

29. Myristoyl-UDP-glucosyltransferase diglucosyl (MUDPDGT)
   Monoglucosyl-1,2 dimyristoylglycerol + UDPglucose <=> Diglucosyl-1,2 dimyristoylglycerol + H+ + UDP  (cytoplasm)
   Genes: HMPREF0993_RS13165
   MetaNetX MNXR80517

30. phosphoglucosamine mutase (PGAMT), EC 5.4.2.10
   D-Glucosamine 1-phosphate <=> D-Glucosamine 6-phosphate  (cytoplasm)
   Genes: HMPREF0993_RS07795 or HMPREF0993_RS09490
   MetaNetX MNXR4183

31. Palmitoyl-UDP-glucosyltransferase monoglucosyl (PUDPMGT)
   1,2-Diacyl-sn-glycerol (dihexadecanoyl, n-C16:0) + UDPglucose <=> H+ + Monoglucosyl-1,2 dipalmitoylglycerol + UDP  (cytoplasm)
   Genes: HMPREF0993_RS13165
   MetaNetX MNXR80525

32. Palmitoyl-UDP-glucosyltransferase diglucosyl (PUDPDGT)
   Monoglucosyl-1,2 dipalmitoylglycerol + UDPglucose <=> Diglucosyl-1,2 dipalmitoylglycerol + H+ + UDP  (cytoplasm)
   Genes: HMPREF0993_RS13165
   MetaNetX MNXR80516

33. Stearoyl-glycerol-3-phosphate O-acyltransferase (SGAT)
   Glycerol 3-phosphate + Stearoyl-CoA (n-C18:0CoA) => 1-octadecanoyl-sn-glycerol 3-phosphate + CoA  (cytoplasm)
   Genes: HMPREF0993_RS06340 and HMPREF0993_RS12845
   MetaNetX MNXR92341

34. Stearoyl-UDP-glucosyltransferase monoglucosyl (SUDPMGT)
   1,2-Diacyl-sn-glycerol (dioctadecanoyl, n-C18:0) + UDPglucose => H+ + Monoglucosyl-1,2 distearoylglycerol + UDP  (cytoplasm)
   Genes: HMPREF0993_RS13165
   MetaNetX MNXR94335

35. Stearoyl-UDP-glucosyltransferase diglucosyl (SUDPDGT)
   Monoglucosyl-1,2 distearoylglycerol + UDPglucose => Diglucosyl-1,2 distearoylglycerol + H+ + UDP  (cytoplasm)
   Genes: HMPREF0993_RS13165
   MetaNetX MNXR80518

36. Tetradecanoyl-CoA(myristoyl)-glycerol-3-phosphate O-acyltransferase (TDG3PACT)
   Glycerol 3-phosphate + Tetradecanoyl-CoA (n-C14:0CoA) <=> 1-tetradecanoyl-sn-glycerol 3-phosphate + CoA  (cytoplasm)
   Genes: HMPREF0993_RS06340 and HMPREF0993_RS12845
   MetaNetX MNXR28660

37. DTDP-4-Dehydrorhamnose 3, 5-Epimerase (TDPDRE), EC 5.1.3.13
   dTDP-4-dehydro-6-deoxy-alpha-D-glucose(2-) => dTDP-4-dehydro-6-deoxy-L-mannose(2-)  (cytoplasm)
   Genes: HMPREF0993_RS07440
   MetaNetX MNXR74752

38. UDP-N-acetylenolpyruvoylglucosamine reductase (UAPGR), EC 1.1.1.158
   H+ + NADPH + UDP-N-acetyl-3-O-(1-carboxyvinyl)-D-glucosamine => NADP+ + UDP-N-acetylmuramate  (cytoplasm)
   Genes: HMPREF0993_RS03780
   MetaNetX MNXR55988

39. UDP-N-acetylmuramoyl-L-alanine synthetase (UAMAS), EC 6.3.2.8
   L-alanine + ATP + UDP-N-acetylmuramate => ADP + H+ + phosphate + UDP-N-acetylmuramoyl-L-alanine  (cytoplasm)
   Genes: HMPREF0993_RS09445
   MetaNetX MNXR55986

40. UDP-N-acetylmuramoyl-L-alanyl-D-glutamate synthetase (UAMAGS), EC 6.3.2.9
   ATP + D-Glutamate + UDP-N-acetylmuramoyl-L-alanine => ADP + H+ + phosphate + UDP-N-acetylmuramoyl-L-alanyl-D-glutamate  (cytoplasm)
   Genes: HMPREF0993_RS07015
   MetaNetX MNXR5205

41. UDP-N-acetylmuramoyl-L-alanyl-D-glutamyl-meso-2,6-diaminopimelate synthetase (UAAGDS), EC 6.3.2.13
   meso-2,6-Diaminoheptanedioate + ATP + UDP-N-acetylmuramoyl-L-alanyl-D-glutamate => ADP + H+ + phosphate + UDP-N-acetylmuramoyl-L-alanyl-D-gamma-glutamyl-meso-2,6-diaminopimelate  (cytoplasm)
   Genes: HMPREF0993_RS08310
   MetaNetX MNXR5186

42. UDP-N-acetylmuramoyl-L-alanyl-D-glutamyl-meso-2,6-diaminopimeloyl-D-alanyl-D-alanine synthetase (UGMDDS), EC 6.3.2.15
   D-Alanyl-D-alanine + ATP + UDP-N-acetylmuramoyl-L-alanyl-D-gamma-glutamyl-meso-2,6-diaminopimelate => ADP + H+ + phosphate + UDP-N-acetylmuramoyl-L-alanyl-D-glutamyl-meso-2,6-diaminopimeloyl-D-alanyl-D-alanine  (cytoplasm)
   MetaNetX MNXR5251

43. Undecaprenyl diphosphate synthase (UDCPDPS), EC 2.5.1.31
   Farnesyl diphosphate + 8 Isopentenyl diphosphate => 8 Diphosphate + Undecaprenyl diphosphate  (cytoplasm)
   Genes: HMPREF0993_RS10245
   MetaNetX MNXR55990